MetaCyc:pyrimidine ribonucleosides salvage I in an organism or community that the file does not name
Subsystem of Model Exported from COBRA Toolbox (emilpaulitz/PCM), a genome-scale metabolic model of an organism or community that the file does not name. It holds 5 reactions and 2 genes.

1. ATP:cytidine 5'-phosphotransferase, EC 2.7.1.213, 2.7.1.48
   Adenosine 5-triphosphate + Cytidine + 0.0537798 prot_Q9LK34 => Adenosine 5-diphosphate + H+, proton + Cytidine 5-monophosphate  (chloroplast)
   Genes: At3g27190
   Note: Imported from aragem model, gpr from Uniprot

2. cytidine aminohydrolase, EC 3.5.4.5
   H2O, water + H+, proton + Cytidine + 0.447799 prot_standard => Uridine + Ammonia  (chloroplast)
   Note: Evidence and GPR from Uniprot or BRENDA

3. ATP:uridine 5'-phosphotransferase, EC 2.7.1.213, 2.7.1.48
   Adenosine 5-triphosphate + Uridine + 0.0537798 prot_Q9LK34 => Adenosine 5-diphosphate + H+, proton + Uridine 5-phosphate  (chloroplast)
   Genes: At3g27190
   Note: Imported from aragem model, gpr from Uniprot

4. ATP:uridine 5'-phosphotransferase, EC 2.7.1.213, 2.7.1.48
   Adenosine 5-triphosphate + Uridine + 0.053998 prot_Q9FKS0 => Adenosine 5-diphosphate + H+, proton + Uridine 5-phosphate  (chloroplast)
   Genes: At5g40870
   Note: Imported from aragem model, gpr from Uniprot

5. ATP:cytidine 5'-phosphotransferase, EC 2.7.1.213, 2.7.1.48
   Adenosine 5-triphosphate + Cytidine + 0.053998 prot_Q9FKS0 => Adenosine 5-diphosphate + H+, proton + Cytidine 5-monophosphate  (chloroplast)
   Genes: At5g40870
   Note: Imported from aragem model, gpr from Uniprot